Entner-Doudoroff pathway II (non-phosphorylative) in an organism or community that the file does not name
Subsystem of metacyc_16_0_correct_with_REVERSE (sthiele/pyasp), a genome-scale metabolic model of an organism or community that the file does not name. It holds 4 reactions.
The model file names no subsystems; reactions are grouped by the subsystem or pathway that their identifiers have in BiGG, VMH, KEGG or MetaCyc, so a group may be only a fragment of its pathway.

1. beta-D-Glucose:NADP+ 1-oxoreductase
   beta-D-glucose: C6H12O6 + NADP+: C21H25N7O17P3 <-> D-glucono-1,5-lactone: C6H10O6 + NADPH: C21H26N7O17P3 + H+: H  (CCO-CYTOSOL)

2. D-gluconate hydro-lyase
   D-gluconate: C6H11O7 -> H2O: H2O + 2-dehydro-3-deoxy-D-gluconate: C6H9O6  (CCO-CYTOSOL)

3. D-Glyceraldehyde:NAD+ oxidoreductase
   D-glyceraldehyde: C3H6O3 + NAD+: C21H26N7O14P2 + H2O: H2O -> 2 H+: H + D-glycerate: C3H5O4 + NADH: C21H27N7O14P2  (CCO-CYTOSOL)

4. 2-dehydro-3-deoxy-D-gluconate D-glyceraldehyde-lyase (pyruvate-forming)
   2-dehydro-3-deoxy-D-gluconate: C6H9O6 <-> D-glyceraldehyde: C3H6O3 + pyruvate: C3H3O3  (CCO-CYTOSOL)